Cardiolipin Biosynthesis CL(18:1(11Z)/18:1(9Z)/20:4(5Z,8Z,11Z,14Z)/22:5(4Z,7Z,10Z,13Z,16Z)) (SMP0070535, PW071551)

Organism: Mus musculus
Category: Metabolic

Reactions
1. NADH + Dihydroxyacetone phosphate + Hydrogen Ion => NAD + Glycerol 3-phosphate; catalyst: Glycerol-3-phosphate dehydrogenase [NAD(+)], cytoplasmic (Gpd1)
2. Glycerol 3-phosphate + cis-Vaccenoyl-CoA => Coenzyme A + LPA(18:1(11Z)/0:0); catalyst: Glycerol-3-phosphate acyltransferase 1, mitochondrial (Gpam)
3. Oleoyl-CoA + LPA(18:1(11Z)/0:0) => Coenzyme A + PA(18:1(11Z)/18:1(9Z)); catalyst: 1-acyl-sn-glycerol-3-phosphate acyltransferase epsilon (Agpat5)
4. Transport: PA(18:1(11Z)/18:1(9Z)) [Mitochondrial Outer Membrane] => PA(18:1(11Z)/18:1(9Z)) [Mitochondrial Inner Membrane]
5. Cytidine triphosphate + PA(18:1(11Z)/18:1(9Z)) => CDP-DG(18:1(11Z)/18:1(9Z)) + Pyrophosphate; catalyst: Phosphatidate cytidylyltransferase 2 (Cds2); EC 2.7.7.41
6. CDP-DG(18:1(11Z)/18:1(9Z)) + Glycerol 3-phosphate => Cytidine monophosphate + PGP(18:1(11Z)/18:1(9Z)); catalyst: CDP-diacylglycerol--glycerol-3-phosphate 3-phosphatidyltransferase, mitochondrial (Pgs1); EC 2.7.8.5
7. PGP(18:1(11Z)/18:1(9Z)) + Water => PG(18:1(11Z)/18:1(9Z)) + Phosphate; catalyst: Phosphatidylglycerophosphatase and protein-tyrosine phosphatase 1 (Ptpmt1)
8. PG(18:1(11Z)/18:1(9Z)) + CDP-DG(20:4(5Z,8Z,11Z,14Z)/22:5(4Z,7Z,10Z,13Z,16Z)) => Cytidine monophosphate + CL(18:1(11Z)/18:1(9Z)/20:4(5Z,8Z,11Z,14Z)/22:5(4Z,7Z,10Z,13Z,16Z)); catalyst: Cardiolipin synthase (CMP-forming) (Crls1)

Linked pathways
Glycolysis via Dihydroxyacetone phosphate

Proteins
Glycerol-3-phosphate acyltransferase 1, mitochondrial (Gpam, Q61586); Phosphatidylglycerophosphatase and protein-tyrosine phosphatase 1 (Ptpmt1, Q66GT5); CDP-diacylglycerol--glycerol-3-phosphate 3-phosphatidyltransferase, mitochondrial (Pgs1, Q8BHF7); Phosphatidate cytidylyltransferase 2 (Cds2, Q99L43); 1-acyl-sn-glycerol-3-phosphate acyltransferase epsilon (Agpat5, Q9D1E8); Cardiolipin synthase (CMP-forming) (Crls1, Q80ZM8); Glycerol-3-phosphate dehydrogenase [NAD(+)], cytoplasmic (Gpd1, P13707)

Metabolites
CDP-DG(18:1(11Z)/18:1(9Z)); CDP-DG(20:4(5Z,8Z,11Z,14Z)/22:5(4Z,7Z,10Z,13Z,16Z)); CL(18:1(11Z)/18:1(9Z)/20:4(5Z,8Z,11Z,14Z)/22:5(4Z,7Z,10Z,13Z,16Z)); Coenzyme A; Cytidine monophosphate; Cytidine triphosphate; Dihydroxyacetone phosphate; Glycerol 3-phosphate; Hydrogen Ion; LPA(18:1(11Z)/0:0); NAD; NADH; Oleoyl-CoA; PA(18:1(11Z)/18:1(9Z)); PG(18:1(11Z)/18:1(9Z)); PGP(18:1(11Z)/18:1(9Z)); Phosphate; Pyrophosphate; Water; cis-Vaccenoyl-CoA

Summary
Cardiolipin (CL) is an important component of the inner mitochondrial membrane where it constitutes about 20% of the total lipid composition. It is essential for the optimal function of numerous enzymes that are involved in mitochondrial energy metabolism (Wikipedia). Cardiolipin biosynthesis occurs mainly in the mitochondria, but there also exists an alternative synthesis route for CDP-diacylglycerol that takes place in the endoplasmic reticulum. This second route may supplement this pathway. All membrane-localized enzymes are coloured dark green in the image. First, dihydroxyacetone phosphate (or glycerone phosphate) from glycolysis is used by the cytosolic enzyme glycerol-3-phosphate dehydrogenase [NAD(+)] to synthesize sn-glycerol 3-phosphate. Second, the mitochondrial outer membrane enzyme glycerol-3-phosphate acyltransferase esterifies an acyl-group to the sn-1 position of sn-glycerol 3-phosphate to form 1-acyl-sn-glycerol 3-phosphate (lysophosphatidic acid or LPA). Third, the enzyme 1-acyl-sn-glycerol-3-phosphate acyltransferase converts LPA into phosphatidic acid (PA or 1,2-diacyl-sn-glycerol 3-phosphate) by esterifying an acyl-group to the sn-2 position of the glycerol backbone. PA is then transferred to the inner mitochondrial membrane to continue cardiolipin synthesis. Fourth, magnesium-dependent phosphatidate cytidylyltransferase catalyzes the conversion of PA into CDP-diacylglycerol. Fifth, CDP-diacylglycerol--glycerol-3-phosphate 3-phosphatidyltransferase synthesizes phosphatidylglycerophosphate (PGP). Sixth, phosphatidylglycerophosphatase and protein-tyrosine phosphatase dephosphorylates PGP to form phosphatidylglycerol (PG). Last, cardiolipin synthase catalyzes the synthesis of cardiolipin by transferring a phosphatidyl group from a second CDP-diacylglycerol to PG. It requires a divalent metal cation cofactor.